One subsystem of Shewanella_SEED_model (YongNie-PKU/GSMM-models), a genome-scale metabolic model of an organism or community that the file does not name: 3 reactions and 4 genes.
The model file names no subsystems; reactions are grouped by the subsystem or pathway that their identifiers have in BiGG, VMH, KEGG or MetaCyc, so a group may be only a fragment of its pathway.

- NAD + 4-Hydroxy-5-phenyltetrahydro-1,3-oxazin-2-one <=> NADH + H+ + 5-Phenyl-1,3-oxazinane-2,4-dione in the cytosol_0. 4-hydroxy-5-phenyltetrahydro-1,3-oxazin-2-one:NAD+ oxidoreductase (EC 1.1.1.1), encoded by AAN55508.1 or AAN54551.1 or AAN55183.1 or AAN53079.1.
- NADH + H+ + Aldophosphamide <=> NAD + Alcophosphamide in the cytosol_0. alcophosphamide:NAD+ oxidoreductase (EC 1.1.1.1), encoded by AAN55183.1 or AAN53079.1 or AAN54551.1 or AAN55508.1.
- NAD + 2-Phenyl-1,3-propanediol monocarbamate <=> NADH + H+ + 3-Carbamoyl-2-phenylpropionaldehyde in the cytosol_0. 2-phenyl-1,3-propanediol monocarbamate:NAD+ oxidoreductase (EC 1.1.1.1), encoded by AAN55508.1 or AAN55183.1 or AAN54551.1 or AAN53079.1.

Subsystem: Drug metabolism - cytochrome P450